ABC transporters - Roseburia intestinalis M50/1
KEGG pathway rim02010
Organism: Roseburia intestinalis M50/1 (Prokaryotes > Bacteria > Clostridia > Roseburia)
The steps and any description are KEGG's general ones. This genome's genes are matched to them by orthology.
Class: Environmental Information Processing > Membrane transport

The ATP-binding cassette (ABC) transporters form one of the largest known protein families, and are widespread in bacteria, archaea, and eukaryotes. They couple ATP hydrolysis to active transport of a wide variety of substrates such as ions, sugars, lipids, sterols, peptides, proteins, and drugs. The structure of a prokaryotic ABC transporter usually consists of three components; typically two integral membrane proteins each having six transmembrane segments, two peripheral proteins that bind and hydrolyze ATP, and a periplasmic (or lipoprotein) substrate-binding protein. Many of the genes for the three components form operons as in fact observed in many bacterial and archaeal genomes. On the other hand, in a typical eukaryotic ABC transporter, the membrane spanning protein and the ATP-binding protein are fused, forming a multi-domain protein with the membrane-spanning domain (MSD) and the nucleotide-binding domain (NBD).

Interactions and regulation (reference wiring, genes placed by orthology)
  Sulfate/Thiosulfate is linked to the complex of ROI_15970 [cysA] + ROI_15960 [cysW] + ROI_15950 [cysU] (relation type not given).
  Orthophosphate is linked to the complex of ROI_40380 [pstB] + ROI_40370 [pstA] + ROI_40360 [pstC] + ROI_40350 [pstS] (relation type not given).
  Orthophosphoric monoester is linked to the complex of ROI_34430 [phnC] + ROI_34440 [phnE]/ROI_34450 [phnE] + ROI_34420 [phnD] (relation type not given).
  Lipopolysaccharide is linked to the complex of ROI_04990 [wzt]/ROI_04780 [wzt] + ROI_04770 [wzm]/ROI_04980 [wzm] (relation type not given).
  Teichoic acid is linked to the complex of ROI_04470 [tagH] + ROI_04460 [tagG] (relation type not given).
  Sodium cation is linked to the complex of ROI_08690 [natA] + ROI_08700 [natB] (relation type not given).
  Spermidine/Putrescine is linked to the complex of ROI_24950 [potA] + ROI_24960 [potB] + ROI_24980 [potD]/ROI_24970 [potC] + ROI_24980 [potD] (relation type not given).
  Fe3+ is linked to the complex of ROI_06300 [afuC] + ROI_06310 [afuB] + ROI_06290 [afuA] (relation type not given).
  Molybdate is linked to the complex of ROI_02590 [modC] + ROI_02580 [modB] + ROI_02570 [modA] (relation type not given).
  L-Cystine is linked to the complex of ROI_01200 [tcyC] + ROI_01210 [tcyB] + ROI_01220 [tcyA] (relation type not given).
  L-Arginine/L-Lysine/L-Histidine is linked to the complex of ROI_10780 [artQ] + ROI_10800 [artR] (relation type not given).
  Maltose/Maltodextrin is linked to ROI_11300 [msmX] (relation type not given).
  Galactose oligosaccharide/Cyclomaltodextrin/Maltodextrin is linked to the complex of ROI_11300 [msmX] + ROI_37940 [ganQ]/ROI_03520 [ganQ] + ROI_37930 [ganP] + ROI_37920 [cycB]/ROI_17950 [cycB]/ROI_20720 [cycB] (relation type not given).
  L-Valine/L-Leucine/L-Isoleucine is linked to the complex of ROI_07890 [livF] + ROI_07880 [livG] + ROI_07870 [livM] + ROI_07860 [livH] + ROI_07850 [livK] (relation type not given).
  Bacitracin is linked to the complex of ROI_34940 [braD] + ROI_34950 [braE] (relation type not given).
  Melibiose/Raffinose/Isomaltotriose is linked to the complex of ROI_11300 [msmX] + ROI_36320 [msmG] + ROI_36310 [msmF] + ROI_36300 [msmE] (relation type not given).
  Lactose/L-Arabinose is linked to the complex of ROI_38310 [lacG] + ROI_24300 [lacF] + ROI_24310 [lacE] (relation type not given).
  Mannitol/D-Sorbitol is linked to ROI_11300 [msmX] (relation type not given).
  D-Methionine is linked to the complex of ROI_03910 [metN] + ROI_03920 [metI] + ROI_03930 [metQ] (relation type not given).
  Sucrose/Maltose/alpha,alpha-Trehalose is linked to ROI_11300 [msmX] (relation type not given).
  Aldotetraouronic acid is linked to the complex of ROI_32880 [lplC] group (ROI_32880 [lplC], ROI_24790 [lplC], ROI_37840 [lplC], ROI_06490 [lplC], ROI_23940 [lplC]) + ROI_32870 [lplB] group (ROI_32870 [lplB], ROI_24800 [lplB], ROI_06480 [lplB], ROI_23950 [lplB], ROI_37830 [lplB]) + ROI_32890 [lplA] group (ROI_32890 [lplA], ROI_24780 [lplA], ROI_06470 [lplA], ROI_23970 [lplA], ROI_24720 [lplA], ROI_37820 [lplA], ROI_10000 [lplA]) (relation type not given).
  Oligopeptide is linked to the complex of ROI_06710 [oppF] + ROI_06700 [oppD] + ROI_06690 [oppC] + ROI_06670 [oppA] (relation type not given).
  Cellobiose is linked to the complex of ROI_11300 [msmX] + ROI_29170 [cebG]/ROI_20450 [cebG] + ROI_29160 [cebF]/ROI_20440 [cebF] + ROI_29150 [cebE]/ROI_20430 [cebE] (relation type not given).
  alpha-1,5-L-Arabinobiose/alpha-1,5-L-Arabinotriose/alpha-1,5-L-Arabinotetraose is linked to the complex of ROI_11300 [msmX] + ROI_16890 [araQ] + ROI_16880 [araP] + ROI_16870 [araN] (relation type not given).
  Chitobiose is linked to ROI_11300 [msmX] (relation type not given).
  D-Glucose/D-Mannose is linked to ROI_11300 [msmX] (relation type not given).
  Adenosine/Inosine/Uridine is linked to the complex of ROI_10980 [bmpA] + ROI_11010 [nupC] + ROI_11000 [nupB] (relation type not given).
  Methyl beta-D-galactoside is linked to the complex of ROI_36010 [mglA] + ROI_36020 [mglC] + ROI_36070 [mglB]/ROI_36000 [mglB] (relation type not given).
  D-Galactofuranose is linked to the complex of ROI_11790 [ytfQ]/ROI_11830 [ytfQ] + ROI_11800 [ytfR] + ROI_11820 [ytfT]/ROI_11810 [ytfT] (relation type not given).
  Cobalt ion is linked to the complex of ROI_07710 [cbiM] + ROI_07730 [cbiO] (relation type not given).
  Nickel is linked to the complex of ROI_07710 [cbiM] + ROI_07730 [cbiO] (relation type not given).
  Biotin is linked to ROI_40190 [bioY]/ROI_26800 [bioY] (relation type not given).
  Biotin is linked to the complex of ROI_16330 [ecfT] + ROI_16300 [ecfA1] + ROI_40190 [bioY]/ROI_26800 [bioY] + ROI_16320 [ecfA2] (relation type not given).

Genes
  ROI_15940: sulfate/thiosulfate-binding protein [K23163]
  ROI_15950: sulfate ABC transporter, permease protein CysT [K02046]
  ROI_15960: sulfate ABC transporter, permease protein CysW [K02047]
  ROI_15970: sulfate ABC transporter, ATP-binding protein [K02045; EC 7.3.2.3]
  ROI_02570: molybdenum ABC transporter, periplasmic molybdate-binding protein [K02020]
  ROI_02580: molybdate ABC transporter, permease protein [K02018]
  ROI_02590: ABC-type sulfate/molybdate transport systems, ATPase component [K02017; EC 7.3.2.5]
  ROI_06290: ABC-type Fe3+ transport system, periplasmic component [K02012]
  ROI_06310: ABC-type Fe3+ transport system, permease component [K02011]
  ROI_06300: ABC-type spermidine/putrescine transport systems, ATPase components [K02010; EC 7.2.2.7]
  ROI_24980: Spermidine/putrescine-binding periplasmic protein [K11069, K11070]
  ROI_24970: ABC-type spermidine/putrescine transport system, permease component II [K11070]
  ROI_24960: ABC-type spermidine/putrescine transport system, permease component I [K11071]
  ROI_24950: spermidine/putrescine ABC transporter ATP-binding subunit [K11072; EC 7.6.2.11]
  ROI_11300: carbohydrate ABC transporter ATP-binding protein, CUT1 family (TC 3.A.1.1.-) [K10112; EC 7.5.2.-]
  ROI_37920: Maltose-binding periplasmic proteins/domains [K15770]
  ROI_17950: hypothetical protein [K15770]
  ROI_20720: carbohydrate ABC transporter substrate-binding protein, CUT1 family (TC 3.A.1.1.-) [K15770]
  ROI_37930: carbohydrate ABC transporter membrane protein 1, CUT1 family (TC 3.A.1.1.-) [K15771]
  ROI_37940: carbohydrate ABC transporter membrane protein 2, CUT1 family (TC 3.A.1.1.-) [K15772]
  ROI_03520: carbohydrate ABC transporter membrane protein 2, CUT1 family (TC 3.A.1.1.-) [K15772]
  ROI_36300: carbohydrate ABC transporter substrate-binding protein, CUT1 family (TC 3.A.1.1.-) [K10117]
  ROI_36310: carbohydrate ABC transporter membrane protein 1, CUT1 family (TC 3.A.1.1.-) [K10118]
  ROI_36320: carbohydrate ABC transporter membrane protein 2, CUT1 family (TC 3.A.1.1.-) [K10119]
  ROI_24310: carbohydrate ABC transporter substrate-binding protein, CUT1 family (TC 3.A.1.1.-) [K10188]
  ROI_24300: carbohydrate ABC transporter membrane protein 1, CUT1 family (TC 3.A.1.1.-) [K10189]
  ROI_38310: carbohydrate ABC transporter membrane protein 2, CUT1 family (TC 3.A.1.1.-) [K10190]
  ROI_32890: hypothetical protein [K17318]
  ROI_24780: carbohydrate ABC transporter substrate-binding protein, CUT1 family (TC 3.A.1.1.-) [K17318]
  ROI_06470: ABC-type sugar transport system, periplasmic component [K17318]
  ROI_23970: ABC-type sugar transport system, periplasmic component [K17318]
  ROI_24720: ABC-type sugar transport system, periplasmic component [K17318]
  ROI_37820: carbohydrate ABC transporter substrate-binding protein, CUT1 family (TC 3.A.1.1.-) [K17318]
  ROI_10000: ABC-type sugar transport system, periplasmic component [K17318]
  ROI_32870: carbohydrate ABC transporter membrane protein 1, CUT1 family (TC 3.A.1.1.-) [K17319]
  ROI_24800: carbohydrate ABC transporter membrane protein 1, CUT1 family (TC 3.A.1.1.-) [K17319]
  ROI_06480: ABC-type polysaccharide transport system, permease component [K17319]
  ROI_23950: ABC-type polysaccharide transport system, permease component [K17319]
  ROI_37830: carbohydrate ABC transporter membrane protein 1, CUT1 family (TC 3.A.1.1.-) [K17319]
  ROI_32880: carbohydrate ABC transporter membrane protein 2, CUT1 family (TC 3.A.1.1.-) [K17320]
  ROI_24790: carbohydrate ABC transporter membrane protein 2, CUT1 family (TC 3.A.1.1.-) [K17320]
  ROI_37840: carbohydrate ABC transporter membrane protein 2, CUT1 family (TC 3.A.1.1.-) [K17320]
  ROI_06490: carbohydrate ABC transporter membrane protein 2, CUT1 family (TC 3.A.1.1.-) [K17320]
  ROI_23940: carbohydrate ABC transporter membrane protein 2, CUT1 family (TC 3.A.1.1.-) [K17320]
  ROI_29150: hypothetical protein [K10240]
  ROI_20430: hypothetical protein [K10240]
  ROI_29160: carbohydrate ABC transporter membrane protein 1, CUT1 family (TC 3.A.1.1.-) [K10241]
  ROI_20440: carbohydrate ABC transporter membrane protein 1, CUT1 family (TC 3.A.1.1.-) [K10241]
  ROI_29170: carbohydrate ABC transporter membrane protein 2, CUT1 family (TC 3.A.1.1.-) [K10242]
  ROI_20450: carbohydrate ABC transporter membrane protein 2, CUT1 family (TC 3.A.1.1.-) [K10242]
  ROI_16870: carbohydrate ABC transporter substrate-binding protein, CUT1 family (TC 3.A.1.1.-) [K17234]
  ROI_16880: carbohydrate ABC transporter membrane protein 1, CUT1 family (TC 3.A.1.1.-) [K17235]
  ROI_16890: carbohydrate ABC transporter membrane protein 2, CUT1 family (TC 3.A.1.1.-) [K17236]
  ROI_10980: nucleoside-binding protein [K07335]
  ROI_11000: nucleoside ABC transporter membrane protein [K23535]
  ROI_11010: nucleoside ABC transporter membrane protein [K23536]
  ROI_11790: monosaccharide ABC transporter substrate-binding protein, CUT2 family (TC 3.A.1.2.-) [K23508]
  ROI_11830: monosaccharide ABC transporter substrate-binding protein, CUT2 family (TC 3.A.1.2.-) [K23508]
  ROI_11820: monosaccharide ABC transporter membrane protein, CUT2 family (TC 3.A.1.2.-) [K23509]
  ROI_11810: monosaccharide ABC transporter membrane protein, CUT2 family (TC 3.A.1.2.-) [K23509]
  ROI_11800: monosaccharide ABC transporter ATP-binding protein, CUT2 family (TC 3.A.1.2.-) [K10820; EC 7.5.2.9]
  ROI_36070: monosaccharide ABC transporter substrate-binding protein, CUT2 family (TC 3.A.1.2.-) [K10540]
  ROI_36000: monosaccharide ABC transporter substrate-binding protein, CUT2 family (TC 3.A.1.2.-) [K10540]
  ROI_36020: monosaccharide ABC transporter membrane protein, CUT2 family (TC 3.A.1.2.-) [K10541]
  ROI_36010: monosaccharide ABC transporter ATP-binding protein, CUT2 family (TC 3.A.1.2.-) [K10542; EC 7.5.2.11]
  ROI_40350: phosphate ABC transporter substrate-binding protein, PhoT family (TC 3.A.1.7.1) [K02040]
  ROI_40360: phosphate ABC transporter membrane protein 1, PhoT family (TC 3.A.1.7.1) [K02037]
  ROI_40370: phosphate ABC transporter membrane protein 2, PhoT family (TC 3.A.1.7.1) [K02038]
  ROI_40380: phosphate ABC transporter ATP-binding protein, PhoT family (TC 3.A.1.7.1) [K02036; EC 7.3.2.1]
  ROI_34420: phosphate/phosphite/phosphonate ABC transporters, periplasmic binding protein [K02044]
  ROI_34440: phosphonate ABC transporter, permease protein PhnE [K02042]
  ROI_34450: phosphonate ABC transporter, permease protein PhnE [K02042]
  ROI_34430: phosphonate ABC transporter, ATP-binding protein [K02041; EC 7.3.2.2]
  ROI_01220: ABC-type amino acid transport/signal transduction systems, periplasmic component/domain [K02424]
  ROI_01210: amino acid ABC transporter membrane protein, PAAT family (TC 3.A.1.3.-) [K10009]
  ROI_01200: ABC-type polar amino acid transport system, ATPase component [K10010; EC 7.4.2.1]
  ROI_10780: amine acid ABC transporter, permease protein, 3-TM region, His/Glu/Gln/Arg/opine family [K17077, K23059]
  ROI_10800: amino acid ABC transporter ATP-binding protein, PAAT family (TC 3.A.1.3.-) [K23060; EC 7.4.2.1]
  ROI_07850: amino acid/amide ABC transporter substrate-binding protein, HAAT family (TC 3.A.1.4.-) [K01999]
  ROI_07860: amino acid/amide ABC transporter membrane protein 1, HAAT family (TC 3.A.1.4.-) [K01997]
  ROI_07870: amino acid/amide ABC transporter membrane protein 2, HAAT family (TC 3.A.1.4.-) [K01998]
  ROI_07880: amino acid/amide ABC transporter ATP-binding protein 1, HAAT family (TC 3.A.1.4.-) [K01995]
  ROI_07890: amino acid/amide ABC transporter ATP-binding protein 2, HAAT family (TC 3.A.1.4.-) [K01996]
  ROI_03930: ABC-type metal ion transport system, periplasmic component/surface antigen [K02073]
  ROI_03920: ABC-type metal ion transport system, permease component [K02072]
  ROI_03910: ABC-type metal ion transport system, ATPase component [K02071]
  ROI_06670: ABC-type oligopeptide transport system, periplasmic component [K15580]
  ROI_06690: ABC-type dipeptide/oligopeptide/nickel transport systems, permease components [K15582]
  ROI_06700: oligopeptide/dipeptide ABC transporter, ATP-binding protein, C-terminal domain [K15583]
  ROI_06710: ATPase components of various ABC-type transport systems, contain duplicated ATPase [K10823]
  ROI_07710: ABC-type Co2+ transport system, permease component [K02007]
  ROI_07730: ABC-type cobalt transport system, ATPase component [K02006]
  ROI_40190: Uncharacterized conserved protein [K03523]
  ROI_26800: Uncharacterized conserved protein [K03523]
  ROI_16330: ABC-type cobalt transport system, permease component CbiQ and related transporters [K16785]
  ROI_16300: ABC-type cobalt transport system, ATPase component [K16786; EC 7.-.-.-]
  ROI_16320: ABC-type cobalt transport system, ATPase component [K16787; EC 7.-.-.-]
  ROI_04770: ABC-type polysaccharide/polyol phosphate export systems, permease component [K09690]
  ROI_04980: ABC-type polysaccharide/polyol phosphate export systems, permease component [K09690]
  ROI_04990: ABC-type polysaccharide/polyol phosphate transport system, ATPase component [K09691; EC 7.5.2.14]
  ROI_04780: ABC-type polysaccharide/polyol phosphate transport system, ATPase component [K09691; EC 7.5.2.14]
  ROI_04460: ABC-type polysaccharide/polyol phosphate export systems, permease component [K09692]
  ROI_04470: ABC-type polysaccharide/polyol phosphate transport system, ATPase component [K09693; EC 7.5.2.4]
  ROI_08700: ABC-2 type transporter. [K09696]
  ROI_08690: ABC-type multidrug transport system, ATPase component [K09697; EC 7.2.2.4]
  ROI_39480: Uncharacterized protein conserved in bacteria [K20460]
  ROI_39490: Uncharacterized protein conserved in bacteria [K20461]
  ROI_39470: ABC-type multidrug transport system, ATPase component [K20459]
  ROI_06040: hypothetical protein [K20491]
  ROI_06050: hypothetical protein [K20492]
  ROI_06030: ABC-type multidrug transport system, ATPase component [K20490]
  ROI_34950: Predicted permease. [K19084]
  ROI_34940: ABC-type antimicrobial peptide transport system, ATPase component [K19083]
  ROI_30450: cell division protein FtsX [K09811]
  ROI_30440: cell division ATP-binding protein FtsE [K09812]
  ROI_11210: hypothetical protein [K16919]
  ROI_11200: ABC-type multidrug transport system, ATPase component [K16921]
  ROI_28980: ABC-type multidrug transport system, ATPase and permease components [K18889]
  ROI_19620: ABC-type multidrug transport system, ATPase and permease components [K18889]
  ROI_27300: ABC-type multidrug transport system, ATPase and permease components [K18889]
  ROI_19640: ABC-type multidrug transport system, ATPase and permease components [K18890]
  ROI_28990: ABC-type multidrug transport system, ATPase and permease components [K18890]
  ROI_27290: ABC-type multidrug transport system, ATPase and permease components [K18890]
  ROI_25240: ABC-type multidrug transport system, ATPase and permease components [K18887]
  ROI_28480: ABC-type multidrug transport system, ATPase and permease components [K18887]
  ROI_06420: ABC-type multidrug transport system, ATPase and permease components [K18887]
  ROI_38450: ABC-type multidrug transport system, ATPase and permease components [K18887]
  ROI_38460: ABC-type multidrug transport system, ATPase and permease components [K18888]
  ROI_28490: ABC-type multidrug transport system, ATPase and permease components [K18888]
  ROI_06430: ABC-type multidrug transport system, ATPase and permease components [K18888]
  ROI_25230: ABC-type multidrug transport system, ATPase and permease components [K18888]

Compounds on the reference map, across all species
Orthophosphate; L-Glutamate; D-Glucose; Heme; Manganese; Glycine; Zinc cation; L-Alanine; L-Lysine; L-Aspartate; Glutathione; Sulfate; L-Arginine; L-Glutamine; L-Serine; Copper; L-Ornithine; L-Phenylalanine; Urea; Nitrite; Sucrose; sn-Glycerol 3-phosphate; D-Fructose; Oligopeptide; Dipeptide; Choline; Glycerol; Biotin; D-Ribose; L-Leucine; Putrescine; L-Histidine; myo-Inositol; N-Acetyl-D-glucosamine; L-Proline; L-Amino acid; D-Mannose; Cobalt ion; D-Xylose; L-Valine; Cellobiose; L-Threonine; Maltose; Adenosine; Lactose; Nitrate; Taurine; Riboflavin; L-Arabinose; HCO3-; Nickel; Inosine; Uridine; Spermidine; Thiosulfate; Deoxyguanosine; D-Galacturonate; Lipopolysaccharide; Thiamine; Xylitol; Guanosine; Mannitol; L-Isoleucine; 5-Aminolevulinate; Pectate; Cytidine; Carnitine; L-Cystine; Raffinose; Erythritol; Deoxyuridine; Deoxyadenosine; Betaine; D-Sorbitol; D-Methionine; Phospholipid; Deoxycytidine; Choline sulfate; Cyclomaltodextrin; alpha,alpha-Trehalose; Orthophosphoric monoester; Hydroxyproline; Inositol 1-phosphate; 4-Trimethylammoniobutanoate; 4-Amino-5-hydroxymethyl-2-methylpyrimidine; Sodium cation; Cyanate; D-Allose; Phthalate; Xylobiose; Bacitracin; Chitobiose; Nopaline; D-Rhamnose; Xanthosine; Lipoprotein; Maltotriose; Maltodextrin; Oleandomycin; Isomaltotriose; Digalacturonate; 2-Aminoethylphosphonate; Galactose oligosaccharide; Methyl beta-D-galactoside; (E)-4-(Trimethylammonio)but-2-enoate; Octopine; Ciprofloxacin; Melibiose; Deoxyinosine; Vitamin B12; Fe(III)hydroxamate; Fe(III)dicitrate; Fe-enterobactin; Molybdate; Norfloxacin; Capsular polysaccharide; Lipo-oligosaccharide; Teichoic acid; Hemine; Sparfloxacin; Moxifloxacin; Polymyxin B; Colistin sulfate; Fe2+; Fe3+; Alkanesulfonate; Coelichelin; AI-2; Mannopine; Nickel(2+); N-Formyl-4-amino-5-aminomethyl-2-methylpyrimidine; alpha-1,5-L-Arabinobiose; alpha-1,5-L-Arabinotriose; alpha-1,5-L-Arabinotetraose; Aldotetraouronic acid; Tungstate; D-Galactofuranose; S-Methyl-L-cysteine; Maltotetraose
